Pentose phosphate pathway in Escherichia coli (genome 562.29027)
Subsystem of BiGGr 562_29027, a genome-scale metabolic model of Escherichia coli (genome 562.29027). It holds 12 reactions and 14 genes.
The model file names no subsystems; reactions are grouped by the subsystem or pathway that their identifiers have in BiGG, VMH, KEGG or MetaCyc, so a group may be only a fragment of its pathway.

1. glucose 6-phosphate dehydrogenase, EC 1.1.1.363, 1.1.1.49
   D-glucopyranose 6-phosphate(2-) + NADP(3-) ⇌ 6-O-phosphonato-D-glucono-1,5-lactone(2-) + hydron + NADPH(4-)  (cytosol)
   Genes: FMPEIKGO_02752
   Rhea 15841

2. 6-phosphogluconolactonase, EC 3.1.1.31
   6-O-phosphonato-D-glucono-1,5-lactone(2-) + water → 6-phosphonatooxy-D-gluconate + hydron  (cytosol)
   Genes: FMPEIKGO_01569
   Rhea 12556

3. 6-phosphogluconate dehydratase, EC 4.2.1.12
   6-phosphonatooxy-D-gluconate → 2-dehydro-3-deoxy-6-phosphonato-D-gluconate(3-) + water  (cytosol)
   Genes: FMPEIKGO_02751
   Rhea 17277

4. 2-dehydro-3-deoxy-phosphogluconate aldolase, EC 4.1.2.14, 4.1.2.55
   2-dehydro-3-deoxy-6-phosphonato-D-gluconate(3-) → glyceraldehyde 3-phosphate(2-) + pyruvate  (cytosol)
   Genes: FMPEIKGO_02750

5. transaldolase, EC 2.2.1.2
   glyceraldehyde 3-phosphate(2-) + sedoheptulose 7-phosphate(2-) ⇌ D-erythrose 4-phosphate(2-) + beta-D-fructofuranose 6-phosphate(2-)  (cytosol)
   Genes: FMPEIKGO_00739 or FMPEIKGO_03513

6. Sedoheptulose 1,7-bisphosphate D-glyceraldehyde-3-phosphate-lyase, EC 4.1.2, 4.1.2.13
   sedoheptulose 1,7-bisphosphate(4-) ⇌ glycerone phosphate(2-) + D-erythrose 4-phosphate(2-)  (cytosol)
   Genes: FMPEIKGO_03947
   Rhea 30167

7. transketolase, EC 2.2.1.1
   D-erythrose 4-phosphate(2-) + D-xylulose 5-phosphate(2-) ⇌ beta-D-fructofuranose 6-phosphate(2-) + glyceraldehyde 3-phosphate(2-)  (cytosol)
   Genes: FMPEIKGO_03962 or FMPEIKGO_03514

8. transketolase, EC 2.2.1.1
   D-ribofuranose 5-phosphate(2-) + D-xylulose 5-phosphate(2-) ⇌ glyceraldehyde 3-phosphate(2-) + sedoheptulose 7-phosphate(2-)  (cytosol)
   Genes: FMPEIKGO_03962 or FMPEIKGO_03514

9. phosphofructokinase (s7p), EC 2.7.1, 2.7.1.11
   ATP(4-) + sedoheptulose 7-phosphate(2-) → ADP(3-) + hydron + sedoheptulose 1,7-bisphosphate(4-)  (cytosol)
   Genes: FMPEIKGO_00193
   Rhea 31443

10. phosphogluconate dehydrogenase, EC 1.1.1.351, 1.1.1.44
   6-phosphonatooxy-D-gluconate + NADP(3-) → carbon dioxide + NADPH(4-) + D-ribulose 5-phosphate(2-)  (cytosol)
   Genes: FMPEIKGO_03072
   Rhea 10116

11. ribulose 5-phosphate 3-epimerase, EC 5.1.3.1
   D-ribulose 5-phosphate(2-) ⇌ D-xylulose 5-phosphate(2-)  (cytosol)
   Genes: FMPEIKGO_04436
   Rhea 13677

12. ribose-5-phosphate isomerase, EC 5.3.1.6
   D-ribofuranose 5-phosphate(2-) ⇌ D-ribulose 5-phosphate(2-)  (cytosol)
   Genes: FMPEIKGO_03938 or FMPEIKGO_00409

Genes: FMPEIKGO_00193, FMPEIKGO_02750, FMPEIKGO_01569, FMPEIKGO_04436, FMPEIKGO_00739, FMPEIKGO_03513, FMPEIKGO_03962, FMPEIKGO_03514, FMPEIKGO_02751, FMPEIKGO_03072, FMPEIKGO_02752, FMPEIKGO_03947, FMPEIKGO_03938, FMPEIKGO_00409